One subsystem of NL_bin_2_pep (JianfengLiu1/Biohydrogen_GEMs_iMeta), a genome-scale metabolic model of an organism or community that the file does not name: 79 reactions and 30 genes.
The model file names no subsystems; reactions are grouped by the subsystem or pathway that their identifiers have in BiGG, VMH, KEGG or MetaCyc, so a group may be only a fragment of its pathway.

reaction | equation | compartment | EC | gene rule | PMID
1,2 diacylglycerol transport via flipping (periplasm to cytoplasm, n-C12:0) | 1,2-Diacyl-sn-glycerol (didodecanoyl, n-C12:0) [periplasm] -> 1,2-Diacyl-sn-glycerol (didodecanoyl, n-C12:0) [cytosol] | several | - | - | -
1,2 diacylglycerol transport via flipping (periplasm to cytoplasm, n-C14:0) | 1,2-Diacyl-sn-glycerol (ditetradecanoyl, n-C14:0) [periplasm] -> 1,2-Diacyl-sn-glycerol (ditetradecanoyl, n-C14:0) [cytosol] | several | - | - | -
1,2 diacylglycerol transport via flipping (periplasm to cytoplasm, n-C16:0) | 1,2-Diacyl-sn-glycerol (dihexadecanoyl, n-C16:0) [periplasm] -> 1,2-Diacyl-sn-glycerol (dihexadecanoyl, n-C16:0) [cytosol] | several | - | - | -
1,2 diacylglycerol transport via flipping (periplasm to cytoplasm, n-C16:1) | 1,2-Diacyl-sn-glycerol (dihexadec-9-enoyl, n-C16:1) [periplasm] -> 1,2-Diacyl-sn-glycerol (dihexadec-9-enoyl, n-C16:1) [cytosol] | several | - | - | -
1,2 diacylglycerol transport via flipping (periplasm to cytoplasm, n-C18:0) | 1,2-Diacyl-sn-glycerol (dioctadecanoyl, n-C18:0) [periplasm] -> 1,2-Diacyl-sn-glycerol (dioctadecanoyl, n-C18:0) [cytosol] | several | - | - | -
1,2 diacylglycerol transport via flipping (periplasm to cytoplasm, n-C18:1) | 1,2-Diacyl-sn-glycerol (dioctadec-11-enoyl, n-C18:1) [periplasm] -> 1,2-Diacyl-sn-glycerol (dioctadec-11-enoyl, n-C18:1) [cytosol] | several | - | - | -
2-Acyl-sn-glycero-3-phosphatidate (n-C14:1) transporter via facilitated diffusion (periplasm) | 2-tetradec-7-enoyl-sn-glycerol 3-phosphate [periplasm] -> 2-tetradec-7-enoyl-sn-glycerol 3-phosphate [cytosol] | several | - | - | -
2-Acyl-sn-glycero-3-phosphoethanolamine (n-C12:0) transporter via facilitated diffusion (periplasm) | 2-Acyl-sn-glycero-3-phosphoethanolamine (n-C12:0) [periplasm] -> 2-Acyl-sn-glycero-3-phosphoethanolamine (n-C12:0) [cytosol] | several | - | - | -
2-Acyl-sn-glycero-3-phosphoethanolamine (n-C14:0) transporter via facilitated diffusion (periplasm) | 2-Acyl-sn-glycero-3-phosphoethanolamine (n-C14:0) [periplasm] -> 2-Acyl-sn-glycero-3-phosphoethanolamine (n-C14:0) [cytosol] | several | - | - | -
2-Acyl-sn-glycero-3-phosphoethanolamine (n-C14:1) transporter via facilitated diffusion (periplasm) | 2-Acyl-sn-glycero-3-phosphoethanolamine (n-C14:1) [periplasm] -> 2-Acyl-sn-glycero-3-phosphoethanolamine (n-C14:1) [cytosol] | several | - | - | -
2-Acyl-sn-glycero-3-phosphoethanolamine (n-C16:0) transporter via facilitated diffusion (periplasm) | 2-Acyl-sn-glycero-3-phosphoethanolamine (n-C16:0) [periplasm] -> 2-Acyl-sn-glycero-3-phosphoethanolamine (n-C16:0) [cytosol] | several | - | - | -
2-Acyl-sn-glycero-3-phosphoethanolamine (n-C16:1) transporter via facilitated diffusion (periplasm) | 2-Acyl-sn-glycero-3-phosphoethanolamine (n-C16:1) [periplasm] -> 2-Acyl-sn-glycero-3-phosphoethanolamine (n-C16:1) [cytosol] | several | - | - | -
2-Acyl-sn-glycero-3-phosphoethanolamine (n-C18:0) transporter via facilitated diffusion (periplasm) | 2-Acyl-sn-glycero-3-phosphoethanolamine (n-C18:0) [periplasm] -> 2-Acyl-sn-glycero-3-phosphoethanolamine (n-C18:0) [cytosol] | several | - | - | -
2-Acyl-sn-glycero-3-phosphoethanolamine (n-C18:1) transporter via facilitated diffusion (periplasm) | 2-Acyl-sn-glycero-3-phosphoethanolamine (n-C18:1) [periplasm] -> 2-Acyl-sn-glycero-3-phosphoethanolamine (n-C18:1) [cytosol] | several | - | - | -
2-Acyl-sn-glycero-3-phosphoglycerol (n-C12:0) transporter via facilitated diffusion (periplasm) | 2-Acyl-sn-glycero-3-phosphoglycerol (n-C12:0) [periplasm] -> 2-Acyl-sn-glycero-3-phosphoglycerol (n-C12:0) [cytosol] | several | - | - | -
2-Acyl-sn-glycero-3-phosphoglycerol (n-C14:1) transporter via facilitated diffusion (periplasm) | 2-Acyl-sn-glycero-3-phosphoglycerol (n-C14:1) [periplasm] -> 2-Acyl-sn-glycero-3-phosphoglycerol (n-C14:1) [cytosol] | several | - | - | -
Ampicilin transport  periplasm | Ampicillin [periplasm] -> Ampicillin [cytosol] | several | - | - | -
Chloramphenicol transport via diffusion  periplasm to cytosol | Chloramphenicol [periplasm] -> Chloramphenicol [cytosol] | several | - | - | -
CO2 transporter via diffusion (periplasm) | CO2 [periplasm] <-> CO2 [cytosol] | several | - | none (spontaneous) | -
Copper transport via ABC system (periplasm) | ATP [cytosol] + Copper [periplasm] + H2O [cytosol] -> ADP [cytosol] + Copper [cytosol] + H+ [cytosol] + Phosphate [cytosol] | several | 3.6.3.4 | NL_bin_2_GM000350 | -
Co transport via diffusion (periplasm to cytosol) | Carbon monoxide [periplasm] <-> Carbon monoxide [cytosol] | several | - | none (spontaneous) | -
D-alanine transport via ABC peptide transporter | D-Alanine [periplasm] + ATP [cytosol] + H2O [cytosol] -> ADP [cytosol] + D-Alanine [cytosol] + H+ [cytosol] + Phosphate [cytosol] | several | - | NL_bin_2_GM001781 and NL_bin_2_GM001782 and NL_bin_2_GM001783 | -
M-diaminopimelic acid ABC transport (periplasm) | Meso-2,6-Diaminoheptanedioate [periplasm] + ATP [cytosol] + H2O [cytosol] -> Meso-2,6-Diaminoheptanedioate [cytosol] + ADP [cytosol] + H+ [cytosol] + Phosphate [cytosol] | several | - | - | -
Formaldehyde transport via diffusion (periplasm) | Formaldehyde [periplasm] <-> Formaldehyde [cytosol] | several | - | none (spontaneous) | -
L-glutamate transport via ABC system (periplasm) | ATP [cytosol] + L-Glutamate [periplasm] + H2O [cytosol] -> ADP [cytosol] + L-Glutamate [cytosol] + H+ [cytosol] + Phosphate [cytosol] | several | 3.6.3.21 | NL_bin_2_GM000956 or (NL_bin_2_GM000956 and NL_bin_2_GM000957 and NL_bin_2_GM000958) or (NL_bin_2_GM000956 and NL_bin_2_GM000957 and NL_bin_2_GM000959) or (NL_bin_2_GM000956 and NL_bin_2_GM000957 and NL_bin_2_GM000958 and NL_bin_2_GM000959) | -
L-glutamate transport via proton symport, reversible (periplasm) | L-Glutamate [periplasm] + H+ [periplasm] -> L-Glutamate [cytosol] + H+ [cytosol] | several | - | NL_bin_2_GM001077 | -
Na+/glutamate symport (periplasm) | L-Glutamate [periplasm] + Sodium [periplasm] -> L-Glutamate [cytosol] + Sodium [cytosol] | several | - | NL_bin_2_GM001077 | -
Glycerol transport via channel (periplasm) | Glycerol [cytosol] <-> Glycerol [periplasm] | several | - | none (spontaneous) | -
H2O transport via diffusion (periplasm) | H2O [periplasm] <-> H2O [cytosol] | several | - | NL_bin_2_GM001447 (can also be spontaneous) | -
L-isoleucine transport via ABC system (periplasm) | ATP [cytosol] + H2O [cytosol] + L-Isoleucine [periplasm] -> ADP [cytosol] + H+ [cytosol] + L-Isoleucine [cytosol] + Phosphate [cytosol] | several | - | NL_bin_2_GM000956 or (NL_bin_2_GM000967 and NL_bin_2_GM001785) or (NL_bin_2_GM000967 and NL_bin_2_GM001782 and NL_bin_2_GM001785) or (NL_bin_2_GM001781 and NL_bin_2_GM001782 and NL_bin_2_GM001783) or (NL_bin_2_GM000967 and NL_bin_2_GM000968 and NL_bin_2_GM001781 and NL_bin_2_GM001782) or (NL_bin_2_GM000964 and NL_bin_2_GM000965 and NL_bin_2_GM000966 and NL_bin_2_GM000967 and NL_bin_2_GM000968) | -
Indole transport via proton symport, irreversible (periplasm) | H+ [periplasm] + Indole [periplasm] -> H+ [cytosol] + Indole [cytosol] | several | - | NL_bin_2_GM000934 or NL_bin_2_GM000935 or (NL_bin_2_GM000934 and NL_bin_2_GM000935) | -
L-leucine transport via ABC system (periplasm) | ATP [cytosol] + H2O [cytosol] + L-Leucine [periplasm] -> ADP [cytosol] + H+ [cytosol] + L-Leucine [cytosol] + Phosphate [cytosol] | several | - | NL_bin_2_GM000956 or NL_bin_2_GM001784 or (NL_bin_2_GM000967 and NL_bin_2_GM001785) or (NL_bin_2_GM000967 and NL_bin_2_GM001782 and NL_bin_2_GM001785) or (NL_bin_2_GM001781 and NL_bin_2_GM001782 and NL_bin_2_GM001783) or (NL_bin_2_GM000967 and NL_bin_2_GM000968 and NL_bin_2_GM001781 and NL_bin_2_GM001782) or (NL_bin_2_GM000964 and NL_bin_2_GM000965 and NL_bin_2_GM000966 and NL_bin_2_GM000967 and NL_bin_2_GM000968) | -
Methanol reversible transport via diffusion (periplasm) | Methanol [periplasm] <-> Methanol [cytosol] | several | - | none (spontaneous) | -
Magnesium transport in via proton symport (periplasm) | H+ [periplasm] + Magnesium [periplasm] -> H+ [cytosol] + Magnesium [cytosol] | several | - | NL_bin_2_GM001290 | -
Passive diffusion | M-Xylene [periplasm] <-> M-Xylene [cytosol] | several | - | - | -
Nitrate transport via ABC system (periplasm) | ATP [cytosol] + H2O [cytosol] + Nitrate [periplasm] -> ADP [cytosol] + H+ [cytosol] + Nitrate [cytosol] + Phosphate [cytosol] | several | 3.6.3.26 | NL_bin_2_GM000380 and NL_bin_2_GM000381 | -
Phosphatidate transport via ABC system (n-C12:0, periplasm) | ATP [cytosol] + H2O [cytosol] + 1,2-didodecanoyl-sn-glycerol 3-phosphate [cytosol] -> ADP [cytosol] + H+ [cytosol] + 1,2-didodecanoyl-sn-glycerol 3-phosphate [periplasm] + Phosphate [cytosol] | several | - | NL_bin_2_GM000828 | -
Phosphatidate transport via ABC system (n-C14:0, periplasm) | ATP [cytosol] + H2O [cytosol] + 1,2-ditetradecanoyl-sn-glycerol 3-phosphate [cytosol] -> ADP [cytosol] + H+ [cytosol] + 1,2-ditetradecanoyl-sn-glycerol 3-phosphate [periplasm] + Phosphate [cytosol] | several | - | NL_bin_2_GM000828 | -
Phosphatidate transport via ABC system (n-C14:1, periplasm) | ATP [cytosol] + H2O [cytosol] + 1,2-ditetradec-7-enoyl-sn-glycerol 3-phosphate [cytosol] -> ADP [cytosol] + H+ [cytosol] + 1,2-ditetradec-7-enoyl-sn-glycerol 3-phosphate [periplasm] + Phosphate [cytosol] | several | - | NL_bin_2_GM000828 | -
Phosphatidate transport via ABC system (n-C16:0, periplasm) | ATP [cytosol] + H2O [cytosol] + 1,2-dihexadecanoyl-sn-glycerol 3-phosphate [cytosol] -> ADP [cytosol] + H+ [cytosol] + 1,2-dihexadecanoyl-sn-glycerol 3-phosphate [periplasm] + Phosphate [cytosol] | several | - | NL_bin_2_GM000828 | -
Phosphatidate transport via ABC system (n-C16:1, periplasm) | ATP [cytosol] + H2O [cytosol] + 1,2-dihexadec-9-enoyl-sn-glycerol 3-phosphate [cytosol] -> ADP [cytosol] + H+ [cytosol] + 1,2-dihexadec-9-enoyl-sn-glycerol 3-phosphate [periplasm] + Phosphate [cytosol] | several | - | NL_bin_2_GM000828 | -
Phosphatidate transport via ABC system (n-C18:0, periplasm) | ATP [cytosol] + H2O [cytosol] + 1,2-dioctadecanoyl-sn-glycerol 3-phosphate [cytosol] -> ADP [cytosol] + H+ [cytosol] + 1,2-dioctadecanoyl-sn-glycerol 3-phosphate [periplasm] + Phosphate [cytosol] | several | - | NL_bin_2_GM000828 | -
Phosphatidate transport via ABC system (n-C18:1, periplasm) | ATP [cytosol] + H2O [cytosol] + 1,2-dioctadec-11-enoyl-sn-glycerol 3-phosphate [cytosol] -> ADP [cytosol] + H+ [cytosol] + 1,2-dioctadec-11-enoyl-sn-glycerol 3-phosphate [periplasm] + Phosphate [cytosol] | several | - | NL_bin_2_GM000828 | -
Phosphatidylethanolamine transport via ABC system (n-C12:0, periplasm) | ATP [cytosol] + H2O [cytosol] + Phosphatidylethanolamine (didodecanoyl, n-C12:0) [cytosol] -> ADP [cytosol] + H+ [cytosol] + Phosphatidylethanolamine (didodecanoyl, n-C12:0) [periplasm] + Phosphate [cytosol] | several | - | NL_bin_2_GM000828 | -
Phosphatidylethanolamine transport via ABC system (n-C14:0, periplasm) | ATP [cytosol] + H2O [cytosol] + Phosphatidylethanolamine (ditetradecanoyl, n-C14:0) [cytosol] -> ADP [cytosol] + H+ [cytosol] + Phosphatidylethanolamine (ditetradecanoyl, n-C14:0) [periplasm] + Phosphate [cytosol] | several | - | NL_bin_2_GM000828 | -
Phosphatidylethanolamine transport via ABC system (n-C14:1, periplasm) | ATP [cytosol] + H2O [cytosol] + Phosphatidylethanolamine (ditetradec-7-enoyl, n-C14:1) [cytosol] -> ADP [cytosol] + H+ [cytosol] + Phosphatidylethanolamine (ditetradec-7-enoyl, n-C14:1) [periplasm] + Phosphate [cytosol] | several | - | NL_bin_2_GM000828 | -
Phosphatidylethanolamine transport via ABC system (n-C16:0, periplasm) | ATP [cytosol] + H2O [cytosol] + Phosphatidylethanolamine (dihexadecanoyl, n-C16:0) [cytosol] -> ADP [cytosol] + H+ [cytosol] + Phosphatidylethanolamine (dihexadecanoyl, n-C16:0) [periplasm] + Phosphate [cytosol] | several | - | NL_bin_2_GM000828 | -
Phosphatidylethanolamine transport via ABC system (n-C16:1, periplasm) | ATP [cytosol] + H2O [cytosol] + Phosphatidylethanolamine (dihexadec-9enoyl, n-C16:1) [cytosol] -> ADP [cytosol] + H+ [cytosol] + Phosphatidylethanolamine (dihexadec-9enoyl, n-C16:1) [periplasm] + Phosphate [cytosol] | several | - | NL_bin_2_GM000828 | -
Phosphatidylethanolamine transport via ABC system (n-C18:0, periplasm) | ATP [cytosol] + H2O [cytosol] + Phosphatidylethanolamine (dioctadecanoyl, n-C18:0) [cytosol] -> ADP [cytosol] + H+ [cytosol] + Phosphatidylethanolamine (dioctadecanoyl, n-C18:0) [periplasm] + Phosphate [cytosol] | several | - | NL_bin_2_GM000828 | -
Phosphatidylethanolamine transport via ABC system (n-C18:1, periplasm) | ATP [cytosol] + H2O [cytosol] + Phosphatidylethanolamine (dioctadec-11-enoyl, n-C18:1) [cytosol] -> ADP [cytosol] + H+ [cytosol] + Phosphatidylethanolamine (dioctadec-11-enoyl, n-C18:1) [periplasm] + Phosphate [cytosol] | several | - | NL_bin_2_GM000828 | -
Phosphatidylglycerol transport via ABC system (n-C12:0, periplasm) | ATP [cytosol] + H2O [cytosol] + Phosphatidylglycerol (didodecanoyl, n-C12:0) [cytosol] -> ADP [cytosol] + H+ [cytosol] + Phosphatidylglycerol (didodecanoyl, n-C12:0) [periplasm] + Phosphate [cytosol] | several | - | NL_bin_2_GM000828 | -
Phosphatidylglycerol transport via ABC system (n-C14:0, periplasm) | ATP [cytosol] + H2O [cytosol] + Phosphatidylglycerol (ditetradecanoyl, n-C14:0) [cytosol] -> ADP [cytosol] + H+ [cytosol] + Phosphatidylglycerol (ditetradecanoyl, n-C14:0) [periplasm] + Phosphate [cytosol] | several | - | NL_bin_2_GM000828 | -
Phosphatidylglycerol transport via ABC system (n-C14:1, periplasm) | ATP [cytosol] + H2O [cytosol] + Phosphatidylglycerol (ditetradec-7-enoyl, n-C14:1) [cytosol] -> ADP [cytosol] + H+ [cytosol] + Phosphatidylglycerol (ditetradec-7-enoyl, n-C14:1) [periplasm] + Phosphate [cytosol] | several | - | NL_bin_2_GM000828 | -
Phosphatidylglycerol transport via ABC system (n-C16:0, periplasm) | ATP [cytosol] + H2O [cytosol] + Phosphatidylglycerol (dihexadecanoyl, n-C16:0) [cytosol] -> ADP [cytosol] + H+ [cytosol] + Phosphatidylglycerol (dihexadecanoyl, n-C16:0) [periplasm] + Phosphate [cytosol] | several | - | NL_bin_2_GM000828 | -
Phosphatidylglycerol transport via ABC system (n-C16:1, periplasm) | ATP [cytosol] + H2O [cytosol] + Phosphatidylglycerol (dihexadec-9-enoyl, n-C16:1) [cytosol] -> ADP [cytosol] + H+ [cytosol] + Phosphatidylglycerol (dihexadec-9-enoyl, n-C16:1) [periplasm] + Phosphate [cytosol] | several | - | NL_bin_2_GM000828 | -
Phosphatidylglycerol transport via ABC system (n-C18:0, periplasm) | ATP [cytosol] + H2O [cytosol] + Phosphatidylglycerol (dioctadecanoyl, n-C18:0) [cytosol] -> ADP [cytosol] + H+ [cytosol] + Phosphatidylglycerol (dioctadecanoyl, n-C18:0) [periplasm] + Phosphate [cytosol] | several | - | NL_bin_2_GM000828 | -
Phosphatidylglycerol transport via ABC system (n-C18:1, periplasm) | ATP [cytosol] + H2O [cytosol] + Phosphatidylglycerol (dioctadec-11-enoyl, n-C18:1) [cytosol] -> ADP [cytosol] + H+ [cytosol] + Phosphatidylglycerol (dioctadec-11-enoyl, n-C18:1) [periplasm] + Phosphate [cytosol] | several | - | NL_bin_2_GM000828 | -
Phosphatidylglycerophosphate transport via ABC system (n-C14:0, periplasm) | ATP [cytosol] + H2O [cytosol] + Phosphatidylglycerophosphate (ditetradecanoyl, n-C14:0) [cytosol] -> ADP [cytosol] + H+ [cytosol] + Phosphatidylglycerophosphate (ditetradecanoyl, n-C14:0) [periplasm] + Phosphate [cytosol] | several | - | NL_bin_2_GM000828 | -
Phosphatidylglycerophosphate transport via ABC system (n-C14:1, periplasm) | ATP [cytosol] + H2O [cytosol] + Phosphatidylglycerophosphate (ditetradec-7-enoyl, n-C14:1) [cytosol] -> ADP [cytosol] + H+ [cytosol] + Phosphatidylglycerophosphate (ditetradec-7-enoyl, n-C14:1) [periplasm] + Phosphate [cytosol] | several | - | NL_bin_2_GM000828 | -
Phosphatidylglycerophosphate transport via ABC system (n-C16:0, periplasm) | ATP [cytosol] + H2O [cytosol] + Phosphatidylglycerophosphate (dihexadecanoyl, n-C16:0) [cytosol] -> ADP [cytosol] + H+ [cytosol] + Phosphatidylglycerophosphate (dihexadecanoyl, n-C16:0) [periplasm] + Phosphate [cytosol] | several | - | NL_bin_2_GM000828 | -
Phosphatidylglycerophosphate transport via ABC system (n-C16:1, periplasm) | ATP [cytosol] + H2O [cytosol] + Phosphatidylglycerophosphate (dihexadec-9-enoyl, n-C16:1) [cytosol] -> ADP [cytosol] + H+ [cytosol] + Phosphatidylglycerophosphate (dihexadec-9-enoyl, n-C16:1) [periplasm] + Phosphate [cytosol] | several | - | NL_bin_2_GM000828 | -
Phosphatidylglycerophosphate transport via ABC system (n-C18:0, periplasm) | ATP [cytosol] + H2O [cytosol] + Phosphatidylglycerophosphate (dioctadecanoyl, n-C18:0) [cytosol] -> ADP [cytosol] + H+ [cytosol] + Phosphatidylglycerophosphate (dioctadecanoyl, n-C18:0) [periplasm] + Phosphate [cytosol] | several | - | NL_bin_2_GM000828 | -
Phosphatidylglycerophosphate transport via ABC system (n-C18:1, periplasm) | ATP [cytosol] + H2O [cytosol] + Phosphatidylglycerophosphate (dioctadec-11-enoyl, n-C18:1) [cytosol] -> ADP [cytosol] + H+ [cytosol] + Phosphatidylglycerophosphate (dioctadec-11-enoyl, n-C18:1) [periplasm] + Phosphate [cytosol] | several | - | NL_bin_2_GM000828 | -
Inorganic diphosphatase (one proton translocation) (periplasm) | H2O [cytosol] + Diphosphate [cytosol] -> H+ [periplasm] + 2 Phosphate [cytosol] | several | 3.6.1.1 | NL_bin_2_GM000754 | -
P methyltoluene passive diffusion | P-methyltoluene [periplasm] -> P-methyltoluene [cytosol] | several | - | - | -
Sulfate transport via sodium symport | Sodium [periplasm] + Sulfate [periplasm] -> Sodium [cytosol] + Sulfate [cytosol] | several | - | NL_bin_2_GM000340 | -
L-threonine transport via ABC system (periplasm) | ATP [cytosol] + H2O [cytosol] + L-Threonine [periplasm] -> ADP [cytosol] + H+ [cytosol] + Phosphate [cytosol] + L-Threonine [cytosol] | several | - | (NL_bin_2_GM000967 and NL_bin_2_GM001785) or (NL_bin_2_GM000967 and NL_bin_2_GM001782 and NL_bin_2_GM001785) or (NL_bin_2_GM000967 and NL_bin_2_GM000968 and NL_bin_2_GM001781 and NL_bin_2_GM001782) | -
Toluene transport in via proton symport | H+ [periplasm] + Toluene [periplasm] -> H+ [cytosol] + Toluene [cytosol] | several | - | - | -
Tetracycline transport | H+ [periplasm] + Tetracycline [periplasm] -> H+ [cytosol] + Tetracycline [cytosol] | several | - | - | -
L-valine transport via ABC system (periplasm) | ATP [cytosol] + H2O [cytosol] + L-Valine [periplasm] -> ADP [cytosol] + H+ [cytosol] + Phosphate [cytosol] + L-Valine [cytosol] | several | - | NL_bin_2_GM000956 or (NL_bin_2_GM000967 and NL_bin_2_GM001785) or (NL_bin_2_GM000967 and NL_bin_2_GM001782 and NL_bin_2_GM001785) or (NL_bin_2_GM001781 and NL_bin_2_GM001782 and NL_bin_2_GM001783) or (NL_bin_2_GM000967 and NL_bin_2_GM000968 and NL_bin_2_GM001781 and NL_bin_2_GM001782) or (NL_bin_2_GM000964 and NL_bin_2_GM000965 and NL_bin_2_GM000966 and NL_bin_2_GM000967 and NL_bin_2_GM000968) | -
Cadmium (Cd+2) transport out via proton antiport (periplasm) | Cadmium [cytosol] + H+ [periplasm] + Potassium [periplasm] -> Cadmium [periplasm] + H+ [cytosol] + Potassium [cytosol] | several | - | NL_bin_2_GM000017 or NL_bin_2_GM000265 or (NL_bin_2_GM000017 and NL_bin_2_GM000265) | -
Ammonium transport out via K+ antiport (periplasm) | Potassium [cytosol] + Ammonium [periplasm] -> Potassium [periplasm] + Ammonium [cytosol] | several | - | NL_bin_2_GM001243 | -
Cobalt transport out via proton antiporter (periplasm) | Co2+ [cytosol] + H+ [periplasm] + Potassium [periplasm] -> Co2+ [periplasm] + H+ [cytosol] + Potassium [cytosol] | several | - | NL_bin_2_GM000017 or NL_bin_2_GM000265 or (NL_bin_2_GM000017 and NL_bin_2_GM000265) | -
Nickel transport out via antiport (periplasm) | H+ [periplasm] + Potassium [periplasm] + Nickel [cytosol] -> H+ [cytosol] + Potassium [cytosol] + Nickel [periplasm] | several | - | NL_bin_2_GM000017 or NL_bin_2_GM000265 or (NL_bin_2_GM000017 and NL_bin_2_GM000265) | -
Zinc transport out via antiport (periplasm) | H+ [periplasm] + Potassium [periplasm] + Zinc [cytosol] -> H+ [cytosol] + Potassium [cytosol] + Zinc [periplasm] | several | - | NL_bin_2_GM000017 or NL_bin_2_GM000265 or (NL_bin_2_GM000017 and NL_bin_2_GM000265) | -
Glycine betaine transport via ABC system (periplasm) | ATP [cytosol] + Glycine betaine [periplasm] + H2O [cytosol] -> ADP [cytosol] + Glycine betaine [cytosol] + H+ [cytosol] + Phosphate [cytosol] | several | - | NL_bin_2_GM001397 | -
Glycine betaine transport via proton antiport (periplasm) | Glycine betaine [cytosol] + H+ [periplasm] -> Glycine betaine [periplasm] + H+ [cytosol] | several | - | - | -
L-lysine transport via ABC system (periplasm) | ATP [cytosol] + H2O [cytosol] + L-Lysine [periplasm] -> ADP [cytosol] + H+ [cytosol] + L-Lysine [cytosol] + Phosphate [cytosol] | several | 3.6.3.21 | NL_bin_2_GM000956 | -
L-lysine transport out via proton antiport (cytoplasm to periplasm) | H+ [periplasm] + L-Lysine [cytosol] -> H+ [cytosol] + L-Lysine [periplasm] | several | - | NL_bin_2_GM000045 | -

Genes: NL_bin_2_GM000017, NL_bin_2_GM000265, NL_bin_2_GM000350, NL_bin_2_GM001781, NL_bin_2_GM001782, NL_bin_2_GM001783, NL_bin_2_GM000956, NL_bin_2_GM000957, NL_bin_2_GM000958, NL_bin_2_GM000959, NL_bin_2_GM001077, NL_bin_2_GM001397, NL_bin_2_GM001447, NL_bin_2_GM000967, NL_bin_2_GM001785, NL_bin_2_GM000968, NL_bin_2_GM000964, NL_bin_2_GM000965, NL_bin_2_GM000966, NL_bin_2_GM000934, NL_bin_2_GM000935, NL_bin_2_GM001784, NL_bin_2_GM000045, NL_bin_2_GM001290, NL_bin_2_GM001243, NL_bin_2_GM000380, NL_bin_2_GM000381, NL_bin_2_GM000828, NL_bin_2_GM000754, NL_bin_2_GM000340

Subsystem: Transport, Inner Membrane